Path2Models BMID000000141153: D-Alanine metabolism
Organism: Chlorobium limicola (strain DSM 245 / NBRC 103803)
2 reactions and 4 genes.
The model assigns no subsystems; reactions are grouped by the KEGG pathway of their KEGG reaction, so a group may be only a fragment of its pathway. Arrows are two-way because the pipeline did not curate directions.

1. D-alanine:D-alanine ligase (ADP-forming) (MNXR614_i), EC 6.3.2.4
   H(+) + D-alanyl-D-alanine + ADP + phosphate <=> 2 D-alanine zwitterion + ATP  (intracellular)
   Genes: Clim_1529 or MetaCyc_GHUH_1567_MONOMER

2. alanine racemase (MNXR626_i), EC 5.1.1.1
   D-alanine zwitterion <=> L-alanine zwitterion  (intracellular)
   Genes: Clim_2128 or MetaCyc_GHUH_2177_MONOMER